Zymomonas_mobilis_subsp__mobilis_ATCC_10988_SEED_model (Waschina/gapseqEval): Glycine, serine and threonine metabolism
Organism: Zymomonas mobilis
3 reactions.
The model file names no subsystems; reactions are grouped by the subsystem or pathway that their identifiers have in BiGG, VMH, KEGG or MetaCyc, so a group may be only a fragment of its pathway.

- 1-Aminopropan-2-ol + NAD => Aminoacetone + NADH + H+ in the cytosol_0. 1 Aminopropan 2 ol NAD plus oxidoreductase (EC 1.1.1.75), encoded by unknown gene.
- H2O + O2 + Aminoacetone => 2-Oxopropanal + H2O2 + NH3 in the cytosol_0. Aminoacetone:oxygen oxidoreductase(deaminating)(flavin-containing) (EC 1.4.3.21, 1.4.3.4), encoded by unknown gene.
- L-Serine => NH3 + Pyruvate in the cytosol_0. L-serine ammonia-lyase (EC 4.2.1.13, 4.3.1.17, 4.3.1.19), encoded by unknown gene.